GintestinalisAssemblageBGS_B (maureencarey/paradigm): Valine, leucine and isoleucine degradation
Organism: an organism or community that the file does not name
3 reactions and 1 gene.
The model file names no subsystems; reactions are grouped by the subsystem or pathway that their identifiers have in BiGG, VMH, KEGG or MetaCyc, so a group may be only a fragment of its pathway.

1. 2-oxoisovalerate dehydrogenase (acylating; 4-methyl-2-oxopentaoate), EC 1.2.1.25
   4-Methyl-2-oxopentanoate + Coenzyme A + Nicotinamide adenine dinucleotide => CO2 + Isovaleryl-CoA + Nicotinamide adenine dinucleotide - reduced  (cytosol)
   Genes: GSB_33769-t26_1-p1

2. 2-oxoisovalerate dehydrogenase (acylating; 3-methyl-2-oxobutanoate), EC 1.2.1.25
   3-Methyl-2-oxobutanoate + Coenzyme A + Nicotinamide adenine dinucleotide => CO2 + Isobutyryl-CoA + Nicotinamide adenine dinucleotide - reduced  (cytosol)
   Genes: GSB_33769-t26_1-p1

3. 2-oxoisovalerate dehydrogenase (acylating; 3-methyl-2-oxopentanoate), EC 1.2.1.25
   (S)-3-Methyl-2-oxopentanoate + Coenzyme A + Nicotinamide adenine dinucleotide => 2-Methylbutanoyl-CoA + CO2 + Nicotinamide adenine dinucleotide - reduced  (cytosol)
   Genes: GSB_33769-t26_1-p1